# De Novo Triacylglycerol Biosynthesis TG(16:1(9Z)/20:1(11Z)/22:5(4Z,7Z,10Z,13Z,16Z)) (SMP0021377, PW022252)

Organism: Homo sapiens
Category: Metabolite Pathway / Metabolic

## Description
A triglyceride (TG, triacylglycerol, TAG, or triacylglyceride) is an ester derived from glycerol and three fatty acids. Triglycerides are the main constituents of body fat in humans and other animals, as well as vegetable fat. They are also present in the blood to enable the bidirectional transference of adipose fat and blood glucose from the liver, and are a major component of human skin oils. (Wikipedia) De novo biosynthesis of triglycerides is also known as the phosphatidic acid pathway, and it is mainly associated with the liver and adipose tissue. All membrane-localized enzymes are coloured dark green in the image. First, dihydroxyacetone phosphate (or glycerone phosphate) from glycolysis is used by the cytosolic enzyme glycerol-3-phosphate dehydrogenase [NAD(+)] to synthesize sn-glycerol 3-phosphate. Second, the mitochondrial outer membrane enzyme glycerol-3-phosphate acyltransferase esterifies an acyl-group to the sn-1 position of sn-glycerol 3-phosphate to form 1-acyl-sn-glycerol 3-phosphate (lysophosphatidic acid or LPA). The next three steps are localized to the endoplasmic reticulum membrane. The enzyme 1-acyl-sn-glycerol-3-phosphate acyltransferase converts LPA into phosphatidic acid (1,2-diacyl-sn-glycerol 3-phosphate) by esterifying an acyl-group to the sn-2 position of the glycerol backbone. Next, magnesium-dependent phosphatidate phosphatase catalyzes the conversion of phosphatidic acid into diacylglycerol. Last, the enzyme diacylglycerol O-acyltransferase synthesizes triacylglycerol from diacylglycerol and a fatty acyl-CoA.

## Reactions and transport
1. NADH + Dihydroxyacetone phosphate + Hydrogen Ion => NAD + Glycerol 3-phosphate; catalysed by Glycerol-3-phosphate dehydrogenase [NAD(+)], cytoplasmic (GPD1)
2. Palmitoleyl-CoA + Glycerol 3-phosphate => Coenzyme A + LPA(16:1(9Z)/0:0); catalysed by Glycerol-3-phosphate acyltransferase 1, mitochondrial (GPAM)
3. Gondoyl-CoA + LPA(16:1(9Z)/0:0) => Coenzyme A + PA(16:1(9Z)/20:1(11Z)); catalysed by 1-acyl-sn-glycerol-3-phosphate acyltransferase alpha (AGPAT1)
4. PA(16:1(9Z)/20:1(11Z)) + Water => DG(16:1(9Z)/20:1(11Z)/0:0) + Phosphate; catalysed by Phosphatidate phosphatase LPIN1 (LPIN1)
5. Osbondoyl-CoA + DG(16:1(9Z)/20:1(11Z)/0:0) => TG(16:1(9Z)/20:1(11Z)/22:5(4Z,7Z,10Z,13Z,16Z)) + Coenzyme A; catalysed by Diacylglycerol O-acyltransferase 1 (DGAT1)

## Linked pathways
Glycolysis via Dihydroxyacetone phosphate

## Proteins
Glycerol-3-phosphate acyltransferase 1, mitochondrial (GPAM, Q9HCL2); Glycerol-3-phosphate dehydrogenase [NAD(+)], cytoplasmic (GPD1, P21695); 1-acyl-sn-glycerol-3-phosphate acyltransferase alpha (AGPAT1, Q99943); Diacylglycerol O-acyltransferase 1 (DGAT1, O75907); Phosphatidate phosphatase LPIN1 (LPIN1, Q14693)

## Metabolites
Coenzyme A; DG(16:1(9Z)/20:1(11Z)/0:0); Dihydroxyacetone phosphate; Glycerol 3-phosphate; Gondoyl-CoA; Hydrogen Ion; LPA(16:1(9Z)/0:0); NAD; NADH; Osbondoyl-CoA; PA(16:1(9Z)/20:1(11Z)); Palmitoleyl-CoA; Phosphate; TG(16:1(9Z)/20:1(11Z)/22:5(4Z,7Z,10Z,13Z,16Z)); Water

## References
PMID 18238778, PMID 21873652, PMID 16214399, PMID 8944226, PMID 24549054, PMID 7772607, PMID 14702039, PMID 17974005